model_Tgondii_diamond (BioSystemsUM/merlinv4_paper): Porphyrin and chlorophyll metabolism
Organism: Toxoplasma gondii ME49
15 reactions and 15 genes.

1. Succinyl-CoA + Glycine <=> 5-Aminolevulinate + CoA + CO2 (R00830__in), EC 2.3.1.37
   Glycine + Succinyl-CoA <-> 5-Aminolevulinate + CO2 + CoA  (inside)
   Genes: TGME49_258690

2. 2 5-Aminolevulinate <=> Porphobilinogen + 2 H2O (R00036__in), EC 4.2.1.24
   2 5-Aminolevulinate <-> 2 H2O + Porphobilinogen  (inside)
   Genes: PBGS [TGME49_253900]

3. 4 Porphobilinogen + H2O <=> Hydroxymethylbilane + 4 Ammonia (R00084__in), EC 2.5.1.61
   H2O + 4 Porphobilinogen <-> 4 Ammonia + Hydroxymethylbilane  (inside)
   Genes: TGME49_271420

4. Hydroxymethylbilane <=> Uroporphyrinogen I + H2O (R03166__in)
   Hydroxymethylbilane <-> H2O + Uroporphyrinogen I  (inside)

5. Uroporphyrinogen I <=> Coproporphyrinogen I + 4 CO2 (R04972__in), EC 4.1.1.37
   Uroporphyrinogen I <-> Coproporphyrinogen I + 4 CO2  (inside)
   Genes: TGME49_289940

6. Hydroxymethylbilane <=> Uroporphyrinogen III + H2O (R03165__in), EC 4.2.1.75
   Hydroxymethylbilane <-> Uroporphyrinogen III + H2O  (inside)
   Genes: TGME49_264200

7. Uroporphyrinogen III <=> Coproporphyrinogen III + 4 CO2 (R03197__in), EC 4.1.1.37
   Uroporphyrinogen III <-> 4 CO2 + Coproporphyrinogen III  (inside)
   Genes: TGME49_289940

8. Coproporphyrinogen III + Oxygen <=> Protoporphyrinogen IX + 2 CO2 + 2 H2O (R03220__in), EC 1.3.3.3
   Oxygen + Coproporphyrinogen III <-> 2 H2O + Protoporphyrinogen IX + 2 CO2  (inside)
   Genes: TGME49_223020

9. Protoporphyrinogen IX + 3 Oxygen <=> Protoporphyrin + 3 Hydrogen peroxide (R03222__in), EC 1.3.3.4
   3 Oxygen + Protoporphyrinogen IX <-> Protoporphyrin + 3 Hydrogen peroxide  (inside)
   Genes: TGME49_272490

10. Protoporphyrin + Fe2+ <=> Heme + 2 H+ (R00310__in), EC 4.99.1.1
   Protoporphyrin + Fe2+ <-> Heme + 2 H+  (inside)
   Genes: TGME49_258650

11. Heme + H2O + trans,trans-Farnesyl diphosphate <=> Heme O + Diphosphate (R07411__in), EC 2.5.1.141
   H2O + Heme + trans,trans-Farnesyl diphosphate <-> Diphosphate + Heme O  (inside)
   Genes: TGME49_206310

12. Cytochrome c <=> Apocytochrome c + Heme (R02480__in), EC 4.4.1.17
   Cytochrome c <-> Heme + Apocytochrome c  (inside)
   Genes: TGME49_290020 or TGME49_293390 or TGME49_314042

13. Divinyl chlorophyllide a + NADP+ <=> Divinylprotochlorophyllide + NADPH + H+ (R06286__in), EC 1.3.1.33
   Divinyl chlorophyllide a + NADP+ <-> Divinylprotochlorophyllide + H+ + NADPH  (inside)
   Genes: TGME49_309265

14. tRNA(Glu) + L-Glutamate + ATP <=> L-Glutamyl-tRNA(Glu) + Diphosphate + AMP (R05578__in), EC 6.1.1.17, 6.1.1.24
   L-Glutamate + ATP + tRNA(Glu) <-> Diphosphate + L-Glutamyl-tRNA(Glu) + AMP  (inside)
   Genes: TGME49_241870 or TGME49_263870

15. Chlorophyllide + NADP+ <=> Protochlorophyllide + NADPH + H+ (R03845__in), EC 1.3.1.33
   Chlorophyllide + NADP+ <-> Protochlorophyllide + H+ + NADPH  (inside)
   Genes: TGME49_309265

Genes: TGME49_258690, TGME49_309265, TGME49_289940, TGME49_241870, TGME49_263870, TGME49_206310, PBGS, TGME49_290020, TGME49_293390, TGME49_314042, TGME49_271420, TGME49_223020, TGME49_264200, TGME49_258650, TGME49_272490